AGORA 1.03 Escherichia sp. 1_1_43: Cholesterol metabolism
Organism: Escherichia sp. 1_1_43
3 reactions and 1 gene.

reaction | equation | compartment | EC | gene rule | PMID
DMATT: Dimethylallyltranstransferase | Dimethylallyl diphosphate + Isopentenyl diphosphate => Geranyl diphosphate + Diphosphate | cytosol | 2.5.1.1 | 457400.3.peg.1128 | -
GRTT: Geranyltranstransferase | Geranyl diphosphate + Isopentenyl diphosphate => Farnesyl diphosphate + Diphosphate | cytosol | 2.5.1.10 | 457400.3.peg.1128 | -
FRTT: Farnesyltranstransferase | Farnesyl diphosphate + Isopentenyl diphosphate => 2-trans,6-trans,10-trans-geranylgeranyl diphosphate(3-) + Diphosphate | cytosol | 2.5.1.29 | 457400.3.peg.1128 | -